Cofactor and Prosthetic Group Biosynthesis in an organism or community that the file does not name (part 1 of 2)
Subsystem of 123 (SBRG/bigg_models), a genome-scale metabolic model of an organism or community that the file does not name. It holds 228 reactions and 180 genes.

- apoprotein + CoA → Adenosine 3',5'-bisphosphate + H+ + acyl carrier protein in the cytosol. Acyl-carrier protein synthase (EC 2.7.8.7), encoded by EC55989_3883 or EC55989_2851.
- chorismate + L-Glutamine → 4-amino-4-deoxychorismate + L-Glutamate in the cytosol. 4-amino-4-deoxychorismate synthase (EC 2.6.1.85), encoded by EC55989_3766 and EC55989_1985.
- 4-amino-4-deoxychorismate → 4-Aminobenzoate + H+ + Pyruvate in the cytosol. 4-aminobenzoate synthase (EC 4.1.3.38), encoded by EC55989_1208.
- 6-hydroxymethyl-dihydropterin pyrophosphate + 4-Aminobenzoate → Dihydropteroate + Diphosphate in the cytosol. Dihydropteroate synthase (EC 2.5.1.15), encoded by EC55989_3595.
- Dihydropteroate + L-Glutamate + ATP → Phosphate + 7,8-Dihydrofolate + H+ + ADP in the cytosol. Dihydrofolate synthase (EC 6.3.2.12, 6.3.2.17), encoded by EC55989_2559.
- NADPH + H+ + 7,8-Dihydrofolate ⇌ NADP+ + 5,6,7,8-Tetrahydrofolate in the cytosol. Dihydrofolate reductase (EC 1.5.1.3), encoded by EC55989_1771 or EC55989_0048.
- Glyceraldehyde 3-phosphate + Pyruvate + H+ → CO2 + 1-deoxy-D-xylulose 5-phosphate in the cytosol. 1-deoxy-D-xylulose 5-phosphate synthase (EC 2.2.1.7), encoded by EC55989_0430.
- NADPH + 1-deoxy-D-xylulose 5-phosphate + H+ → 2-C-methyl-D-erythritol 4-phosphate + NADP+ in the cytosol. 1-deoxy-D-xylulose reductoisomerase (EC 1.1.1.267), encoded by EC55989_0167.
- 2-C-methyl-D-erythritol 4-phosphate + H+ + CTP → Diphosphate + 4-(cytidine 5'-diphospho)-2-C-methyl-D-erythritol in the cytosol. 2-C-methyl-D-erythritol 4-phosphate cytidylyltransferase (EC 2.7.7.60), encoded by EC55989_3019.
- 4-(cytidine 5'-diphospho)-2-C-methyl-D-erythritol + ATP → ADP + 2-phospho-4-(cytidine 5'-diphospho)-2-C-methyl-D-erythritol + H+ in the cytosol. 4-(cytidine 5'-diphospho)-2-C-methyl-D-erythritol kinase (EC 2.7.1.148), encoded by EC55989_1304.
- 2-phospho-4-(cytidine 5'-diphospho)-2-C-methyl-D-erythritol → 2-C-methyl-D-erythritol 2,4-cyclodiphosphate + CMP in the cytosol. 2-C-methyl-D-erythritol 2,4-cyclodiphosphate synthase (EC 4.6.1.12), encoded by EC55989_3018.
- 2 Flavodoxin reduced + 2-C-methyl-D-erythritol 2,4-cyclodiphosphate + H+ → 2 flavodoxin semi oxidized + 1-hydroxy-2-methyl-2-(E)-butenyl 4-diphosphate + H2O in the cytosol. 2C-methyl-D-erythritol 2,4 cyclodiphosphate dehydratase, encoded by (EC55989_3181 and EC55989_2800) or (EC55989_0671 and EC55989_2800).
- H+ + NADH + 1-hydroxy-2-methyl-2-(E)-butenyl 4-diphosphate → NAD+ + Dimethylallyl diphosphate + H2O in the cytosol. 1-hydroxy-2-methyl-2-(E)-butenyl 4-diphosphate reductase (dmpp) (EC 1.17.1.2), encoded by EC55989_0028.
- Dimethylallyl diphosphate + Isopentenyl diphosphate → Geranyl diphosphate + Diphosphate in the cytosol. Dimethylallyltranstransferase (EC 2.5.1.1), encoded by EC55989_0431.
- Geranyl diphosphate + Isopentenyl diphosphate → Diphosphate + Farnesyl diphosphate in the cytosol. Geranyltranstransferase (EC 2.5.1.10), encoded by EC55989_0431.
- Protoheme + Farnesyl diphosphate + H2O → Heme O + Diphosphate in the cytosol. Heme O synthase (EC 2.5.1.-), encoded by EC55989_0442.
- 5 Isopentenyl diphosphate + Farnesyl diphosphate → all-trans-Octaprenyl diphosphate + 5 Diphosphate in the cytosol. Octaprenyl pyrophosphate synthase (EC 2.5.1.90), encoded by EC55989_3605.
- 1,4-Dihydroxy-2-naphthoate + all-trans-Octaprenyl diphosphate + H+ → Diphosphate + CO2 + 2-Demethylmenaquinol 8 in the cytosol. 1,4-dihydroxy-2-naphthoate octaprenyltransferase (EC 2.5.1.74), encoded by EC55989_4408.
- S-Adenosyl-L-methionine + 2-Demethylmenaquinol 8 → S-Adenosyl-L-homocysteine + Menaquinol 8 + H+ in the cytosol. S-adenosylmethione:2-demthylmenaquinole methyltransferase (menaquinone 8) (EC 2.1.1.163), encoded by EC55989_4310.
- all-trans-Octaprenyl diphosphate + 4-Hydroxybenzoate → Diphosphate + 3-Octaprenyl-4-hydroxybenzoate in the cytosol. Hydroxybenzoate octaprenyltransferase (EC 2.5.1.39), encoded by EC55989_4532.
- 3-Octaprenyl-4-hydroxybenzoate + H+ → 2-Octaprenylphenol + CO2 in the cytosol. Octaprenyl-hydroxybenzoate decarboxylase (EC 4.1.1.98), encoded by EC55989_4318 and EC55989_2555.
- 0.5 O2 + 2-Octaprenylphenol → 2-Octaprenyl-6-hydroxyphenol in the cytosol. 2-Octaprenylphenol hydroxylase, encoded by EC55989_4312.
- S-Adenosyl-L-methionine + 2-Octaprenyl-6-hydroxyphenol → S-Adenosyl-L-homocysteine + 2-Octaprenyl-6-methoxyphenol + H+ in the cytosol. 2-octaprenyl-6-hydroxyphenol methylase (EC 2.1.1.222), encoded by EC55989_2480.
- 2-Octaprenyl-6-methoxyphenol + 0.5 O2 → 2-Octaprenyl-6-methoxy-1,4-benzoquinol in the cytosol. 2-octaprenyl-6-methoxyphenol hydroxylase, encoded by EC55989_3195.
- S-Adenosyl-L-methionine + 2-Octaprenyl-6-methoxy-1,4-benzoquinol → S-Adenosyl-L-homocysteine + H+ + 2-Octaprenyl-3-methyl-6-methoxy- 1,4-benzoquinol in the cytosol. 2-Octaprenyl-6-methoxy-benzoquinol methylase (EC 2.1.1.201), encoded by EC55989_4310.
- 0.5 O2 + 2-Octaprenyl-3-methyl-6-methoxy- 1,4-benzoquinol → 2-Octaprenyl-3-methyl-5-hydroxy-6-methoxy-1,4-benzoquinol in the cytosol. 2-Octaprenyl-3-methyl-6-methoxy-1,4-benzoquinol hydroxylase, encoded by EC55989_0657.
- S-Adenosyl-L-methionine + 2-Octaprenyl-3-methyl-5-hydroxy-6-methoxy-1,4-benzoquinol → Ubiquinol-8 + H+ + S-Adenosyl-L-homocysteine in the cytosol. 3-Dimethylubiquinonol 3-methyltransferase (EC 2.1.1.64), encoded by EC55989_2480.
- 2 ATP + 3 H2O + 2-Octaprenyl-3-methyl-6-methoxy- 1,4-benzoquinol + NAD+ → 2 ADP + 2-Octaprenyl-3-methyl-5-hydroxy-6-methoxy-1,4-benzoquinol + 3 H+ + NADH + 2 Phosphate in the cytosol. 2-Octaprenyl-3-methyl-6-methoxy-1,4-benzoquinol hydroxylase (anaerobic), no gene assigned.
- 2 ATP + 3 H2O + 2-Octaprenyl-6-methoxyphenol + NAD+ → 2-Octaprenyl-6-methoxy-1,4-benzoquinol + 2 Phosphate + 3 H+ + NADH + 2 ADP in the cytosol. 2-octaprenyl-6-methoxyphenol hydroxylase (anaerobic), no gene assigned.
- 2-Octaprenylphenol + NAD+ + 3 H2O + 2 ATP → 2 ADP + NADH + 2 Phosphate + 3 H+ + 2-Octaprenyl-6-hydroxyphenol in the cytosol. 2-Octaprenylphenol hydroxylase (anaerobic), no gene assigned.
- 8 Isopentenyl diphosphate + Farnesyl diphosphate → 8 Diphosphate + Undecaprenyl diphosphate in the cytosol. Undecaprenyl diphosphate synthase (EC 2.5.1, 2.5.1.31, 2.5.1.), encoded by EC55989_0168.
- Isopentenyl diphosphate ⇌ Dimethylallyl diphosphate in the cytosol. Isopentenyl-diphosphate D-isomerase (EC 5.3.3.2), encoded by EC55989_3175.
- 1-hydroxy-2-methyl-2-(E)-butenyl 4-diphosphate + H+ + NADH → NAD+ + Isopentenyl diphosphate + H2O in the cytosol. 1-hydroxy-2-methyl-2-(E)-butenyl 4-diphosphate reductase (ipdp) (EC 1.17.1.2), encoded by EC55989_0028.
- NADH + 2-C-methyl-D-erythritol 2,4-cyclodiphosphate → 1-hydroxy-2-methyl-2-(E)-butenyl 4-diphosphate + NAD+ + H2O in the cytosol. 2C-methyl-D-erythritol 2,4 cyclodiphosphate dehydratase, encoded by EC55989_2800.
- 1-deoxy-D-xylulose 5-phosphate + NAD+ + O-Phospho-4-hydroxy-L-threonine → CO2 + Phosphate + 2 H2O + NADH + Pyridoxine 5'-phosphate + H+ in the cytosol. Pyridoxine 5'-phosphate synthase, encoded by EC55989_0052 and EC55989_2852.
- Pyridoxine 5'-phosphate + NAD+ → Pyridoxal 5'-phosphate + H+ + NADH in the cytosol. Pyridoxine 5'-phosphate oxidase (anaerboic, no gene assigned.
- Pyridoxal 5'-phosphate + D-Alanine → Pyruvate + Pyridoxamine 5'-phosphate in the cytosol. D-alanine transaminase, encoded by EC55989_2837 or EC55989_0915.
- H2O + Pyridoxamine 5'-phosphate → Pyridoxamine + Phosphate in the cytosol. Hypothetical enyme (EC 3.1.3.74), no gene assigned.
- ATP + Pyridoxamine → Pyridoxamine 5'-phosphate + H+ + ADP in the cytosol. Pyridoxamine kinase (EC 2.7.1.35), encoded by EC55989_2708.
- Pyridoxamine 5'-phosphate + O2 + H2O → Pyridoxal 5'-phosphate + Hydrogen peroxide + Ammonium in the cytosol. Pyridoxamine 5'-phosphate oxidase (EC 1.4.3.5), encoded by EC55989_1806.
- Pyridoxal 5'-phosphate + L-Alanine → Pyruvate + Pyridoxamine 5'-phosphate in the cytosol. Alanine transaminase, encoded by EC55989_0915 or EC55989_2837.
- Pyridoxal 5'-phosphate + H2O → Phosphate + Pyridoxal in the cytosol. Pyridoxal 5-phosphate phosphatase (EC 3.1.3.74), encoded by EC55989_0460 or EC55989_4303 or EC55989_0746.
- Pyridoxal + ATP → Pyridoxal 5'-phosphate + ADP + H+ in the cytosol. Pyridoxal kinase (EC 2.7.1.35), encoded by EC55989_1804 or EC55989_2708.
- Pyridoxine 5'-phosphate + O2 → Hydrogen peroxide + Pyridoxal 5'-phosphate in the cytosol. Pyridoxine 5'-phosphate oxidase (EC 1.4.3.5), encoded by EC55989_1806.
- H2O + Pyridoxine 5'-phosphate → Phosphate + Pyridoxine in the cytosol. Pyridoxine 5-phosphate phosphatase (EC 3.1.3.74), encoded by EC55989_0746.
- Pyridoxine + ATP → Pyridoxine 5'-phosphate + H+ + ADP in the cytosol. Pyridoxine kinase (EC 2.7.1.35), encoded by EC55989_2708.
- NADPH + 1-deoxy-D-xylulose 5-phosphate + IscS with bound sulfur + H+ + dehydroglycine + ATP → AMP + 4-Methyl-5-(2-phosphoethyl)-thiazole + NADP+ + CO2 + 2 H2O + Diphosphate + IscS sulfur acceptor protein in the cytosol. Thiazole phosphate synthesis, encoded by EC55989_2815 and EC55989_4477 and EC55989_4474 and EC55989_0434 and EC55989_4476.
- 4-Methyl-5-(2-phosphoethyl)-thiazole + 2-Methyl-4-amino-5-hydroxymethylpyrimidine diphosphate + H+ → Diphosphate + Thiamin monophosphate in the cytosol. Thiamine-phosphate diphosphorylase (EC 2.5.1.3), encoded by EC55989_4478.
- Thiamin monophosphate + ATP → ADP + Thiamine diphosphate in the cytosol. Thiamine-phosphate kinase (EC 2.7.4.16), encoded by EC55989_0427.
- H2O + Thiamine diphosphate → Thiamin monophosphate + H+ + Phosphate in the cytosol. Thiamin pyrophosphatase (EC 3.6.1, 3.6.1.-, 3.6.1.15), encoded by EC55989_1247.
- Thiamine diphosphate + H+ + ADP → Phosphate + adenosine thiamine triphosphate in the cytosol. ThDP adenylyl transferase (EC 2.7.7), no gene assigned.
- L-Cysteine + IscS sulfur acceptor protein → IscS with bound sulfur + L-Alanine in the cytosol. ISC Cysteine desulfuration, encoded by EC55989_2815.
- Pimeloyl-[acyl-carrier protein] + L-Alanine → CO2 + 8-Amino-7-oxononanoate + acyl carrier protein in the cytosol. 8-amino-7-oxononanoate synthase (EC 2.3.1.47), encoded by EC55989_0819.
- S-Adenosyl-L-methionine + 8-Amino-7-oxononanoate ⇌ 7,8-Diaminononanoate + S-Adenosyl-4-methylthio-2-oxobutanoate in the cytosol. Adenosylmethionine-8-amino-7-oxononanoate transaminase (EC 2.6.1.62), encoded by EC55989_0817.
- 7,8-Diaminononanoate + CO2 + ATP → ADP + Phosphate + 3 H+ + Dethiobiotin in the cytosol. Dethiobiotin synthase (EC 6.3.3.3), encoded by EC55989_0821.
- Dethiobiotin + S-Adenosyl-L-methionine + [2Fe-2S] iron-sulfur cluster → 5'-Deoxyadenosine + Biotin + L-Methionine + H+ + [2Fe-1S] desulfurated iron-sulfur cluster in the cytosol. Biotin synthase, encoded by EC55989_0818.
- IscU scaffold protein + IscS with bound sulfur + [2Fe-1S] desulfurated iron-sulfur cluster → IscU with bound [2Fe-2S] cluster + IscS sulfur acceptor protein + 4 H+ in the cytosol. ISC [2Fe-2S] regeneration, encoded by EC55989_2815 and EC55989_2814.
- FADH2 + IscU with bound [2Fe-2S] cluster + 2 IscS with bound sulfur + 2 Fe2+ → IscU with two bound [2Fe-2S] clusters + 2 IscS sulfur acceptor protein + FAD + 6 H+ in the cytosol. ISC [2Fe-2S] Synthesis II, encoded by EC55989_4277 and EC55989_2815 and EC55989_2814.
- IscU with two bound [2Fe-2S] clusters + FADH2 + 2 H+ → FAD + IscU with bound [4Fe-4S] cluster in the cytosol. ISC [4Fe-4S] Reduction, encoded by EC55989_2814.
- 4 H+ + IscU with bound [4Fe-4S] cluster → [4Fe-4S] iron-sulfur cluster + IscU scaffold protein in the cytosol. ISC [4Fe-4S] Transfer, encoded by EC55989_2813 and EC55989_2814.
- 2 [4Fe-4S] iron-sulfur cluster + 2 H+ + Hydrogen peroxide → 2 [3Fe-4S] damaged iron-sulfur cluster + 2 H2O + 2 Fe3+ in the cytosol. Iron-sulfur cluster damage (peroxide, spontaneous), spontaneous (no gene).
- [3Fe-4S] damaged iron-sulfur cluster + Fe2+ → [4Fe-4S] iron-sulfur cluster in the cytosol. Iron-sulfur cluster repair, encoded by EC55989_4769.
- 2 Nitric oxide + 2 H+ + 2 [4Fe-4S] iron-sulfur cluster → Nitrous oxide + 2 [3Fe-4S] damaged iron-sulfur cluster + 2 Fe3+ + H2O in the cytosol. Iron-sulfur cluster damage (nitrous oxide, spontaneous), spontaneous (no gene).
- 2 Fe3+ + FADH2 → FAD + 2 H+ + 2 Fe2+ in the cytosol. Fe(III) reduction, encoded by EC55989_4319.
- Fe2+ + Protoporphyrin → Protoheme + 2 H+ in the cytosol. Ferrochelatase (EC 4.99.1.1), encoded by EC55989_0488.
- 2 IscS with bound sulfur + IscU scaffold protein + FADH2 + 2 Fe2+ → IscU with bound [2Fe-2S] cluster + 6 H+ + 2 IscS sulfur acceptor protein + FAD in the cytosol. ISC [2Fe-2S] Synthesis, encoded by EC55989_4277 and EC55989_2815 and EC55989_2814.
- IscU with bound [2Fe-2S] cluster + 4 H+ → IscU scaffold protein + [2Fe-2S] iron-sulfur cluster in the cytosol. ISC [2Fe-2S] Transfer, encoded by EC55989_2813 and EC55989_2814.
- ATP + 2 SufSE with bound sulfur + SufBCD scaffold complex + 2 Fe2+ + FADH2 + H2O → Phosphate + 7 H+ + ADP + FAD + 2 SufSE sulfur acceptor complex + SufBCD with bound [2Fe-2S] cluster in the cytosol. SUF [2Fe-2S] Synthesis, encoded by EC55989_4277 and EC55989_1850 and EC55989_1849 and EC55989_1848 and EC55989_1846 and EC55989_1847.
- ATP + 2 SufSE with bound sulfur + SufBCD with bound [2Fe-2S] cluster + 2 Fe2+ + FADH2 + H2O → Phosphate + ADP + FAD + 2 SufSE sulfur acceptor complex + 7 H+ + SufBCD with two bound [2Fe-2S] clusters in the cytosol. SUF [2Fe-2S] Synthesis II, encoded by EC55989_4277 and EC55989_1850 and EC55989_1849 and EC55989_1848 and EC55989_1846 and EC55989_1847.
- FADH2 + 2 H+ + SufBCD with two bound [2Fe-2S] clusters → SufBCD with bound [4Fe-4S] cluster + FAD in the cytosol. SUF [4Fe-4S] Reduction, encoded by EC55989_1850 and EC55989_1849 and EC55989_1848.
- 4 H+ + SufBCD with bound [4Fe-4S] cluster → SufBCD scaffold complex + [4Fe-4S] iron-sulfur cluster in the cytosol. SUF [4Fe-4S] Transfer, encoded by EC55989_1851 and EC55989_1850 and EC55989_1849 and EC55989_1848.
- octanoate (protein bound) + [4Fe-4S] iron-sulfur cluster + 2 S-Adenosyl-L-methionine + NAD+ + H+ → NADH + 2 Fe2+ + 2 L-Methionine + [2Fe-2S] iron-sulfur cluster + 2 5'-Deoxyadenosine + lipoate (protein bound) in the cytosol. Lipoate synthase, encoded by EC55989_0620.
- H2O + 5'-Deoxyadenosine → Adenine + 5'-deoxyribose in the cytosol. 5'-deoxyadenosine nuclosidase, encoded by EC55989_0154.
- sirohydrochlorin + Fe2+ → Siroheme + 3 H+ in the cytosol. Sirohydrochlorin ferrochelatase (EC 4.99.1.4), encoded by EC55989_3774.
- ATP + H2O + SufBCD scaffold complex + SufSE with bound sulfur + [2Fe-1S] desulfurated iron-sulfur cluster → Phosphate + ADP + SufBCD with bound [2Fe-2S] cluster + 5 H+ + SufSE sulfur acceptor complex in the cytosol. SUF [2Fe-2S] regeneration, encoded by EC55989_1850 and EC55989_1849 and EC55989_1848 and EC55989_1846 and EC55989_1847.
- SufBCD with bound [2Fe-2S] cluster + 4 H+ → [2Fe-2S] iron-sulfur cluster + SufBCD scaffold complex in the cytosol. SUF [2Fe-2S] Transfer, encoded by EC55989_1851 and EC55989_1850 and EC55989_1849 and EC55989_1848.
- L-Cysteine + SufSE sulfur acceptor complex → SufSE with bound sulfur + L-Alanine in the cytosol. SUF Cysteine desulfuration, encoded by EC55989_1846 and EC55989_1847.
- MoaD Protein with bound AMP + IscS with bound sulfur + NADH → MoaD Protein with thiocarboxylate + NAD+ + IscS sulfur acceptor protein + AMP in the cytosol. MoaD sulfuration (nadh, assumed), encoded by EC55989_2815 and EC55989_0827.
- Cu2+ + 2 MoaD Protein with thiocarboxylate + cyclic pyranopterin monophosphate → 2 MoaD Protein with carboxylate + 5 H+ + molybdopterin in the cytosol. Molybdopterin synthase, encoded by EC55989_0827 and EC55989_0828.
- MoaD Protein with carboxylate + H+ + ATP → MoaD Protein with bound AMP + Diphosphate in the cytosol. Molybdopterin synthase sulfurylase, encoded by EC55989_0871.
- ATP + H+ + molybdopterin → Diphosphate + adenylated molybdopterin in the cytosol. Molybdopterin adenylyltransferase (EC 2.7.7.75), encoded by EC55989_0010.
- adenylated molybdopterin + molybdenum cofactor → bis-molybdenum cofactor + Cu2+ + AMP in the cytosol. Bis-molybdenum cofactor synthase, encoded by EC55989_0872.
- GTP + bis-molybdenum cofactor + H+ → Diphosphate + bis-molybdopterin mono-guanine dinucleotide in the cytosol. Bis-molybdopterin guanine dinucleotide synthase (single GDP), encoded by EC55989_4333 or (EC55989_4333 and EC55989_4332).
- GTP + H+ + bis-molybdopterin mono-guanine dinucleotide → bis-molybdopterin guanine dinucleotide + Diphosphate in the cytosol. Bis-molybdopterin guanine dinucleotide synthase, encoded by EC55989_4333 or (EC55989_4333 and EC55989_4332).
- adenylated molybdopterin + tungsten binding cofactor → Cu2+ + AMP + tungsten bispterin cofactor in the cytosol. Tungsten bispterin cofactor synthase, encoded by EC55989_0872.
- GTP + H+ + tungsten bispterin cofactor → tungsten bispterin cofactor mono-guanine dinucleotide + Diphosphate in the cytosol. Tungsten bispterin guanine dinucleotide synthase (single GDP), encoded by EC55989_4333 or (EC55989_4333 and EC55989_4332).
- tungsten bispterin cofactor mono-guanine dinucleotide + GTP + H+ → Diphosphate + tungsten bispterin cofactor guanine dinucleotide in the cytosol. Tungsten bispterin guanine dinucleotide synthase, encoded by EC55989_4333 or (EC55989_4333 and EC55989_4332).
- adenylated molybdopterin + Molybdate + 2 H+ → AMP + Cu2+ + molybdenum cofactor + H2O in the cytosol. Molybdenum cofactor synthase, encoded by EC55989_0872.
- molybdenum cofactor + H+ + CTP → Diphosphate + molybdopterin cytosine dinucleotide in the cytosol. Molybdopterin cytidine dinucleotide synthase, encoded by EC55989_3164.
- molybdenum cofactor + GTP + H+ → molybdopterin guanine dinucleotide + Diphosphate in the cytosol. Molybdopterin guanine dinucleotide synthase, encoded by EC55989_4333 or (EC55989_4333 and EC55989_4332).
- adenylated molybdopterin + 2 H+ + tungstate → H2O + Cu2+ + tungsten binding cofactor + AMP in the cytosol. Tungsten pterin cofactor synthase, encoded by EC55989_0872.
- ATP + L-Cysteine + 1-deoxy-D-xylulose 5-phosphate + L-Tyrosine → 4-Methyl-5-(2-phosphoethyl)-thiazole + Diphosphate + L-Alanine + 4-Hydroxy-benzyl-alcohol + CO2 + AMP + H+ + H2O in the cytosol. Thiazole phosphate synthesis, encoded by EC55989_2815 and EC55989_4477 and (EC55989_4474 and EC55989_4475) and EC55989_0434 and EC55989_4476.
- L-Cysteine + L-Glutamate + ATP → Phosphate + gamma-L-Glutamyl-L-cysteine + H+ + ADP in the cytosol. Gamma-glutamylcysteine synthetase (EC 6.3.2.2), encoded by EC55989_2955.
- Glycine + ATP + gamma-L-Glutamyl-L-cysteine → ADP + Reduced glutathione + H+ + Phosphate in the cytosol. Glutathione synthetase (EC 6.3.2.3), encoded by EC55989_3240.
- Reduced glutathione + Formaldehyde ⇌ hydroxymethylglutathione in the cytosol. Formaldehyde glutathione ligase (spontaneous) (EC 4.4.1.22), spontaneous (no gene).
- NAD+ + hydroxymethylglutathione ⇌ S-Formylglutathione + H+ + NADH in the cytosol. Formaldehyde dehydrogenase (EC 1.1.1, 1.1.1.284), encoded by EC55989_0365.
- S-Formylglutathione + H2O → Formate + Reduced glutathione + H+ in the cytosol. S-Formylglutathione hydralase (EC 3.1.2.12), encoded by EC55989_2406 or EC55989_0364.
- NADPH + Oxidized glutathione + H+ ⇌ 2 Reduced glutathione + NADP+ in the cytosol. Glutathione oxidoreductase (EC 1.8.1.7), encoded by EC55989_3938.
- tRNA (Glu) + L-Glutamate + ATP → Diphosphate + L-Glutamyl-tRNA(Glu) + AMP in the cytosol. Glutamyl-tRNA synthetase (EC 6.1.1, 6.1.1.17, 6.1.1.24), encoded by EC55989_2693.
- L-Glutamyl-tRNA(Glu) + NADPH + H+ → tRNA (Glu) + NADP+ + L-Glutamate 1-semialdehyde in the cytosol. Glutamyl-tRNA reductase (EC 1.2.1.70), encoded by EC55989_1306.
- L-Glutamate 1-semialdehyde ⇌ 5-Amino-4-oxopentanoate in the cytosol. Glutamate-1-semialdehyde aminotransferase (EC 5.4.3.8), encoded by EC55989_0148.
- 2 5-Amino-4-oxopentanoate → Porphobilinogen + H+ + 2 H2O in the cytosol. Porphobilinogen synthase (EC 4.2.1.24), encoded by EC55989_0376.
- 4 Porphobilinogen + H2O → Hydroxymethylbilane + 4 Ammonium in the cytosol. Hydroxymethylbilane synthase (EC 2.5.1.61, 4.3.1.8), encoded by EC55989_4275.
- Hydroxymethylbilane → H2O + Uroporphyrinogen III in the cytosol. Uroporphyrinogen-III synthase (EC 4.2.1.75), encoded by EC55989_4274.
- 2 S-Adenosyl-L-methionine + Uroporphyrinogen III → H+ + dihydrosirohydrochlorin + 2 S-Adenosyl-L-homocysteine in the cytosol. Uroporphyrinogen methyltransferase (EC 2.1.1.107), encoded by EC55989_4273 or EC55989_3774.
- NAD+ + dihydrosirohydrochlorin → sirohydrochlorin + H+ + NADH in the cytosol. Sirohydrochlorin dehydrogenase (NAD) (EC 1.3.1.76), encoded by EC55989_3774.
- Co2+ + dihydrosirohydrochlorin → 2 H+ + Cobalt-precorrin-2 in the cytosol. Sirohydrochlorin cobaltochelatase (EC 4.99.1.3), encoded by EC55989_3774.
- 4 H+ + Uroporphyrinogen III → Coproporphyrinogen III + 4 CO2 in the cytosol. Uroporphyrinogen decarboxylase (uroporphyrinogen III) (EC 4.1.1.37), encoded by EC55989_4482.